203.100 (emmamglass/PATHGENN): Porphyrin and chlorophyll metabolism
Organism: Campylobacter rectus
14 reactions and 20 genes.
The model file names no subsystems; reactions are grouped by the subsystem or pathway that their identifiers have in BiGG, VMH, KEGG or MetaCyc, so a group may be only a fragment of its pathway.
The model names genes by KEGG entries, such as pth:PTH_0951. These are probably homologs, not this organism's own genes.

- Cobalt-precorrin 5B + S-Adenosyl-L-methionine ⇌ Cobalt-precorrin 6 + S-Adenosyl-homocysteine + H+ in the cytosol. S-Adenosyl-L-Methionine:Cobalt-Precorrin-5B (C1)-Methyltransferase (EC 2.1.1.195), encoded by pth:PTH_0951 or fpa:FPR_29210 or fpr:FP2_02770.
- Co2+ + Sirohydrochlorin ⇌ Cobalt-precorrin 2 + 2 H+ in the cytosol. Anaerobic Cobalt Chelatase (EC 4.99.1.3), encoded by kal:KALB_1452 or vbc:C5Q97_14600.
- UroporphyrinogenI + 4 H+ → CoproporphyrinogenI + 4 CO2 in the cytosol. RXN-10642 (EC 4.1.1.37), encoded by crx:CRECT_1926.
- Protoporphyrin + Fe2+ ⇌ Heme + 2 H+ in the cytosol. FCLT (EC 4.99.1.1), encoded by crx:CRECT_1482.
- Dimethylbenzimidazole + Nicotinate ribonucleotide ⇌ alpha-Ribazole 5'-phosphate + H+ + Niacin in the cytosol. CobT (EC 2.4.2.21), encoded by bpl:BURPS1106A_1037 or bpsa:BBU_1201.
- H2O + alpha-Ribazole 5'-phosphate → alpha-Ribazole + Phosphate in the cytosol. alpha-ribazole 5-phosphate phosphatase (EC 3.1.3.73), encoded by kre:GWK63_00375.
- alpha-Ribazole + Adenosylcobinamide-GDP ⇌ Calomide + H+ + GMP in the cytosol. Cobs (EC 2.7.8.26), encoded by crx:CRECT_0814.
- Adenosyl cobyrinate diamide + 4 H2O + 4 ATP + 4 L-Glutamine ⇌ Adenosylcobyric acid + 4 ADP + 4 Phosphate + 4 L-Glutamate + 4 H+ in the cytosol. adenosylcobyric acid synthase (glutamine-hydrolysing) (EC 6.3.5.10), encoded by dvn:HQ394_03735.
- L-Glutamate1-semialdehyde ⇌ 5-Aminolevulinate in the cytosol. (S)-4-Amino-5-oxopentanoate 4,5-aminomutase (EC 5.4.3.8), encoded by crx:CRECT_1545.
- 2 5-Aminolevulinate → Porphobilinogen + 2 H2O + H+ in the cytosol. 5-Aminolevulinate hydro-lyase(adding 5-aminolevulinate and (EC 4.2.1.24), encoded by crx:CRECT_1831.
- H2O + 4 Porphobilinogen → Hydroxymethylbilane + 4 NH3 in the cytosol. (4-[2-carboxyethyl]-3-[carboxymethyl]pyrrol-2-yl)methyltransferase (hydrolysing) (EC 2.5.1.61, 4.3.1.8), encoded by crx:CRECT_1015.
- Hydroxymethylbilane ⇌ H2O + UroporphyrinogenIII in the cytosol. Hydroxymethylbilane hydro-lyase(cyclizing) (EC 4.2.1.75), encoded by crx:CRECT_0472.
- UroporphyrinogenIII + 4 H+ → 4 CO2 + CoproporphyrinogenIII in the cytosol. Uroporphyrinogen Iii Decarboxylase (EC 4.1.1.37), encoded by crx:CRECT_1926.
- 2 S-Adenosyl-L-methionine + CoproporphyrinogenIII ⇌ 2 L-Methionine + ProtoporphyrinogenIX + 2 5'-Deoxyadenosine + 2 CO2 in the cytosol. Coproporphyrinogen-Iii:S-Adenosyl-L-Methionine Oxidoreductase(Decarboxylating) (EC 1.3.98.3, 1.3.99.22), encoded by crx:CRECT_1828 or crx:CRECT_0915 or ccoh:SAMEA4530647_0698 or mbj:KQ51_01244.